CMP-3-deoxy-D-manno-octulosonate biosynthesis in an organism or community that the file does not name
Subsystem of genome5 (anttonalberdi/metadeep), a genome-scale metabolic model of an organism or community that the file does not name. It holds 5 reactions and 4 genes.
The model file names no subsystems; reactions are grouped by the subsystem or pathway that their identifiers have in BiGG, VMH, KEGG or MetaCyc, so a group may be only a fragment of its pathway.

1. D-arabinose 5-phosphate isomerase (DARAB5PISOM-RXN)
   D-ribulose 5-phosphate => aldehydo-D-arabinose 5-phosphate  (cytosol)
   Genes: NODE_5_length_343829_cov_14.104202_103

2. RXN-16804
   aldehydo-D-arabinose 5-phosphate <=> D-arabinofuranose 5-phosphate  (cytosol)

3. 3-deoxy-D-manno-octulosonate 8-phosphate synthase (KDO-8PSYNTH-RXN)
   D-arabinofuranose 5-phosphate + H2O + phosphoenolpyruvate => 3-deoxy-D-manno-octulosonate 8-phosphate + phosphate  (cytosol)
   Genes: NODE_5_length_343829_cov_14.104202_104

4. 3-deoxy-D-manno-octulosonate 8-phosphate phosphatase (KDO-8PPHOSPHAT-RXN)
   3-deoxy-D-manno-octulosonate 8-phosphate + H2O => 3-deoxy-α-D-manno-2-octulosonate + phosphate  (cytosol)
   Genes: NODE_2_length_382724_cov_13.584793_188

5. 3-deoxy-manno-octulosonate cytidylyltransferase (CPM-KDOSYNTH-RXN)
   3-deoxy-α-D-manno-2-octulosonate + CTP => CMP-3-deoxy-β-D-manno-octulosonate + diphosphate  (cytosol)
   Genes: NODE_5_length_343829_cov_14.104202_105

Genes: NODE_2_length_382724_cov_13.584793_188, NODE_5_length_343829_cov_14.104202_105, NODE_5_length_343829_cov_14.104202_104, NODE_5_length_343829_cov_14.104202_103